A KEGG organism pathway
Organism: Limnohabitans sp. DCL3 (Prokaryotes > Bacteria > Betaproteobacteria > Limnohabitans)
Genes are placed on KEGG's reference pathway by orthology. The organism may not use every step.
Only part of this genome's gene assignments is listed here.

Reactions:
- Acrylonitrile => Acrylamide. Acrylamide <=> Acrylonitrile + H2O (R05379, EC 4.2.1.84). Catalysed by nitrile hydratase subunit alpha: nthA (ACHEXK_00130).
- Phenylacetonitrile => 2-Phenylacetamide. Phenylacetonitrile + H2O <=> 2-Phenylacetamide (R07854, EC 4.2.1.84). Catalysed by nitrile hydratase subunit alpha: nthA.

The pathway described above: Styrene degradation - Limnohabitans sp. DCL3
KEGG pathway lik00643
Class: Metabolism > Xenobiotics biodegradation and metabolism
